Gut microbiome atlas model msp_0110: Phenylalanine, tyrosine and tryptophan biosynthesis
Organism: Bilophila wadsworthia (metagenomic species pangenome msp_0110)
18 reactions.
The model file names no subsystems; reactions are grouped by the subsystem or pathway that their identifiers have in BiGG, VMH, KEGG or MetaCyc, so a group may be only a fragment of its pathway.

1. L-Serine hydro-lyase (adding indoleglycerol-phosphate), EC 4.2.1.20
   L-Serine + indol -> H2O + L-Tryptophan  (cytosol)

2. L-Arogenate hydro-lyase (decarboxylating), EC 4.2.1.51, 4.2.1.91
   H+ + Pretyrosine -> H2O + CO2 + L-Phenylalanine  (cytosol)

3. Phosphoenolpyruvate:D-erythrose-4-phosphate, EC 2.5.1.54, 4.1.2.15
   H2O + Phosphoenolpyruvate + D-Erythrose4-phosphate -> Phosphate + H+ + DAHP  (cytosol)

4. 2-Dehydro-3-deoxy-D-arabino-heptonate 7-phosphate phosphate-lyase, EC 4.2.3.4, 4.6.1.3
   DAHP -> Phosphate + H+ + 5-Dehydroquinate  (cytosol)

5. 3-Dehydroquinate hydro-lyase, EC 4.2.1.10
   5-Dehydroquinate -> H2O + 3-Dehydroshikimate  (cytosol)

6. Shikimate:NADP+ 5-oxidoreductase, EC 1.1.1.25, 1.1.1.282
   NADP + Shikimate <-> NADPH + H+ + 3-Dehydroshikimate  (cytosol)

7. (1S,2R)-1-C-(indol-3-yl)glycerol 3-phosphate, EC 4.1.2.8, 4.2.1.20
   Glyceraldehyde3-phosphate + indol -> Indoleglycerol phosphate  (cytosol)

8. ATP:shikimate 3-phosphotransferase, EC 2.7.1.71
   ATP + Shikimate -> ADP + 3-phosphoshikimate  (cytosol)

9. Phosphoenolpyruvate:3-phosphoshikimate, EC 2.5.1.19
   Phosphoenolpyruvate + 3-phosphoshikimate <-> Phosphate + H+ + 5-O--1-Carboxyvinyl-3-phosphoshikimate  (cytosol)

10. 5-O-(1-Carboxyvinyl)-3-phosphoshikimate phosphate-lyase, EC 4.2.3.5
   5-O--1-Carboxyvinyl-3-phosphoshikimate -> Phosphate + H+ + Chorismate  (cytosol)

11. Chorismate pyruvate-lyase (amino-accepting), EC 4.1.3.27
   NH3 + Chorismate -> H2O + Pyruvate + H+ + Anthranilate  (cytosol)

12. N-(5-Phospho-D-ribosyl)anthranilate:pyrophosphate, EC 2.4.2.18
   Anthranilate + PRPP -> PPi + N-5-phosphoribosyl-anthranilate  (cytosol)

13. N-(5-Phospho-beta-D-ribosyl)anthranilate ketol-isomerase, EC 5.3.1.24
   N-5-phosphoribosyl-anthranilate <-> 1-(2-carboxyphenylamino)-1-deoxyribulose 5-phosphate  (cytosol)

14. 1-(2-Carboxyphenylamino)-1-deoxy-D-ribulose-5-phosphate, EC 4.1.1.48
   H+ + 1-(2-carboxyphenylamino)-1-deoxyribulose 5-phosphate -> H2O + CO2 + Indoleglycerol phosphate  (cytosol)

15. Chorismate pyruvate-lyase (amino-accepting), EC 4.1.3.27
   L-Glutamine + Chorismate -> Pyruvate + L-Glutamate + H+ + Anthranilate  (cytosol)

16. Chorismate pyruvatemutase, EC 5.4.99.5
   Chorismate -> Prephenate  (cytosol)

17. Prephenate hydro-lyase (decarboxylating), EC 4.2.1.51, 4.2.1.91
   H+ + Prephenate -> H2O + CO2 + Phenylpyruvate  (cytosol)

18. Prephenate:NAD+ oxidoreductase(decarboxylating), EC 1.3.1.12, 1.3.1.43, 1.3.1.52
   NAD + Prephenate -> NADH + CO2 + p-hydroxyphenylpyruvate  (cytosol)